iNovo_base_2022 (GLBRC/iNovo): genome-scale metabolic model of an organism or community that the file does not name
File iNovo_base_2022.xml in the GitHub repository GLBRC/iNovo.

The model has 645 reactions, 602 metabolites and 507 genes. Metabolites by compartment: cytosol 531, periplasm 36, extracellular space 35.
The model file names no subsystems; reactions are grouped by the subsystem or pathway that their identifiers have in BiGG, VMH, KEGG or MetaCyc, so a group may be only a fragment of its pathway.

Subsystems (reactions, genes):
- Transport: 72, 17
- Reactions with no subsystem: 57, 53
- Fatty acid biosynthesis: 38, 13
- Purine metabolism: 35, 33
- Exchange and demand reactions: 33, 0
- Pyrimidine metabolism: 32, 24
- Valine, leucine and isoleucine degradation: 29, 33
- Glycolysis / Gluconeogenesis: 20, 24
- Phenylalanine, tyrosine and tryptophan biosynthesis: 19, 19
- Glycerophospholipid metabolism: 19, 10
- Glycine, serine and threonine metabolism: 18, 20
- Arginine and proline metabolism: 16, 14
- Valine, leucine and isoleucine biosynthesis: 16, 10
- Biotin metabolism: 15, 18
- Pentose phosphate pathway: 12, 12
- Terpenoid backbone biosynthesis: 12, 9
- Nicotinate and nicotinamide metabolism: 11, 11
- Cysteine and methionine metabolism: 11, 14
- Citrate cycle (TCA cycle): 11, 15
- Alanine, aspartate and glutamate metabolism: 10, 16
- Ubiquinone and other terpenoid-quinone biosynthesis: 10, 11
- Amino sugar and nucleotide sugar metabolism: 9, 9
- Riboflavin metabolism: 9, 9
- Lysine biosynthesis: 9, 11
- Benzoate degradation: 9, 15
- Carotenoid biosynthesis: 9, 5
- Porphyrin and chlorophyll metabolism: 8, 10
- Thiamine metabolism: 8, 7
- Histidine metabolism: 8, 10
- Pantothenate and CoA biosynthesis: 7, 8
- Pentose and glucuronate interconversions: 7, 9
- Folate biosynthesis: 7, 5
- Glyoxylate and dicarboxylate metabolism: 6, 10
- Glutathione metabolism: 6, 10
- Galactose metabolism: 5, 7
- Phenylalanine metabolism: 4, 9
- Fructose and mannose metabolism: 4, 5
- One carbon pool by folate: 4, 5
- Starch and sucrose metabolism: 3, 10
- Methane metabolism: 3, 4
- Peptidoglycan biosynthesis: 3, 4
- Vitamin B6 metabolism: 2, 2
- Synthesis and degradation of ketone bodies: 2, 5
- Glycerolipid metabolism: 2, 4
- Sulfur metabolism: 2, 2
- D-Glutamine and D-glutamate metabolism: 2, 3
- Biomass and maintenance functions: 1, 1
- (aminomethyl)phosphonate degradation: 1, 0
- Fatty Acid Degradation: 1, 9
- superpathway of chorismate metabolism: 1, 3
- beta-alanine biosynthesis II: 1, 2
- Toluene degradation: 1, 1
- beta-Alanine metabolism: 1, 1
- superpathway of branched chain amino acid biosynthesis: 1, 1
- Polycyclic aromatic hydrocarbon degradation: 1, 1
- Fluorobenzoate degradation: 1, 1
- Nitrogen metabolism: 1, 2

Biomass reaction biomass: 47.41 water + 47.4426 ATP + 0.00545711 CoA + 0.262681 Diphosphate + 5.5496e-05 FAD + 5.5496e-05 Pyridoxal phosphate + 5.5496e-05 S-Adenosyl-L-methionine + 0.000924934 Adenosine 5'-monophosphate + 4.62467e-05 Acetyl-CoA + 0.347739 L-glutamate + 0.479963 Glycine + 0.710053 Alanine + 0.0611581 GTP + 0.144718 Lysine + 0.289956 L-Aspartate + 5.5496e-05 Glutathione + 0.373767 L-Arginine + 0.0593698 CTP + 0.138991 L-glutamine + 0.237378 Serine + 5.5496e-05 Thiamin diphosphate + 0.13743 L-Methionine + 0.028612 UTP + 0.0546595 Tryptophan + 0.176993 Phenylalanine + 0.104634 Tyrosine + 2.7748e-06 Succinyl-CoA + 0.0619475 L-Cysteine + 0.0027748 alpha-D-Glucose 1-phosphate + 0.47788 L-leucine + 0.00887857 dATP + 0.118169 Histidine + 0.281106 L-Proline + 0.123374 Asparagine + 0.0163726 Phosphatidylcholine + 0.392507 L-valine + 0.271736 Threonine + 0.00887857 dADP + 0.0458767 Hexadecanoic acid + 5.5496e-05 Riboflavin + 0.0165707 dGTP + 0.0388472 Spermidine + 0.0368384 Phosphatidylglycerol + 0.0327452 Phosphatidylethanolamine + 0.251954 L-isoleucine + 0.0462467 5-Methyltetrahydrofolate + 0.0165707 dCTP + 0.00887857 dTTP + 0.0253432 UDP-N-acetylmuramoyl-L-alanyl-D-glutamate + 0.083799 Octadecanoic acid + 5.45711e-05 di-trans,poly-cis-Undecaprenyl diphosphate + 5.5496e-05 Biotinyl-5'-AMP + 0.00102329 Cardiolipin + 6.47454e-05 Zeaxanthin + 0.0458767 Tetradecanoic acid + 5.5496e-05 Ubiquinone-8 + 5.5496e-05 Heme O + 0.00771395 sphingoglycolipid => 47.41 ADP + 47.41 Orthophosphate